One subsystem of HB (cumbof/muODE), a genome-scale metabolic model of an organism or community that the file does not name: 36 reactions and 8 genes.

1. 2-phospho-D-glycerate hydro-lyase (phosphoenolpyruvate-forming), EC 4.2.1.11
   2-Phospho-D-glycerate ⇌ H2O + Phosphoenolpyruvate  (cytosol)
   Genes: DS996846_1_91

2. ATP:pyruvate 2-O-phosphotransferase, EC 2.7.1.40
   H+ + ADP + Phosphoenolpyruvate → ATP + Pyruvate  (cytosol)
   Genes: DS996841_1_708

3. GTP:pyruvate 2-O-phosphotransferase, EC 2.7.1.40
   H+ + Phosphoenolpyruvate + GDP → Pyruvate + GTP  (cytosol)
   Genes: DS996841_1_708

4. CTP:pyruvate 2-O-phosphotransferase, EC 2.7.1.40
   H+ + Phosphoenolpyruvate + CDP → Pyruvate + CTP  (cytosol)
   Genes: DS996841_1_708

5. CTP:D-fructose-6-phosphate 1-phosphotransferase, EC 2.7.1.11
   CTP + D-fructose-6-phosphate → H+ + CDP + D-fructose-1,6-bisphosphate  (cytosol)
   Genes: DS996841_1_709

6. D-fructose-1,6-bisphosphate D-glyceraldehyde-3-phosphate-lyase (glycerone-phosphate-forming), EC 4.1.2.13
   D-fructose-1,6-bisphosphate ⇌ Glycerone-phosphate + Glyceraldehyde3-phosphate  (cytosol)
   Genes: DS996841_1_637

7. D-glyceraldehyde-3-phosphate aldose-ketose-isomerase, EC 5.3.1.1
   Glyceraldehyde3-phosphate ⇌ Glycerone-phosphate  (cytosol)
   Genes: DS996841_1_235

8. Sedoheptulose 1,7-bisphosphate D-glyceraldehyde-3-phosphate-lyase, EC 4.1.2.13
   Sedoheptulose 1,7-bisphosphate ⇌ Glycerone-phosphate + D-Erythrose4-phosphate  (cytosol)
   Genes: DS996841_1_637

9. D-Fructose 1-phosphate D-glyceraldehyde-3-phosphate-lyase, EC 4.1.2.13
   D-fructose-1-phosphate ⇌ Glycerone-phosphate + D-Glyceraldehyde  (cytosol)
   Genes: DS996841_1_637

10. beta-D-fructose-1,6-bisphosphate D-glyceraldehyde-3-phosphate-lyase (glycerone-phosphate-forming), EC 4.1.2.13
   1,6-di-O-phosphonato-beta-D-fructofuranose ⇌ Glycerone-phosphate + Glyceraldehyde3-phosphate  (cytosol)
   Genes: DS996841_1_637

11. D-Glyceraldehyde-3-phosphate:NAD+ oxidoreductase(phosphorylating), EC 1.2.1.12
   Phosphate + NAD + Glyceraldehyde3-phosphate ⇌ H+ + NADH + 1,3-Bisphospho-D-glycerate  (cytosol)
   Genes: DS996848_1_53

12. ATP:3-phospho-D-glycerate 1-phosphotransferase, EC 2.7.2.3
   ATP + 3-Phosphoglycerate ⇌ ADP + 1,3-Bisphospho-D-glycerate  (cytosol)
   Genes: DS996841_1_236

13. 3-phospho-D-glycerate 1,2-phosphomutase, EC 5.4.2.11
   H+ + 1,3-Bisphospho-D-glycerate → DPG  (cytosol)

14. 2,3-bisphospho-D-glycerate 2-phosphohydrolase, EC 5.4.2.11
   H2O + DPG → Phosphate + 2 H+ + 3-Phosphoglycerate  (cytosol)

15. 2-Phospho-D-glycerate 2,3-phosphomutase, EC 5.4.2.12
   2-Phospho-D-glycerate ⇌ 3-Phosphoglycerate  (cytosol)
   Genes: DS996846_1_82

16. CTP:Sedoheptulose 7-phosphate 1-phosphotransferase, EC 2.7.1.11
   CTP + Sedoheptulose7-phosphate → H+ + CDP + Sedoheptulose 1,7-bisphosphate  (cytosol)
   Genes: DS996841_1_709

17. CTP:D-Tagatose 6-phosphate 1-phosphotransferase, EC 2.7.1.11
   CTP + D-Tagatose 6-phosphate → H+ + CDP + D-Tagatose 1,6-biphosphate  (cytosol)
   Genes: DS996841_1_709

18. CTP:D-fructose-6-phosphate 1-phosphotransferase, EC 2.7.1.11
   CTP + 6-O-phosphonato-beta-D-fructofuranose → H+ + CDP + 1,6-di-O-phosphonato-beta-D-fructofuranose  (cytosol)
   Genes: DS996841_1_709

19. UTP:pyruvate 2-O-phosphotransferase, EC 2.7.1.40
   H+ + UDP + Phosphoenolpyruvate → Pyruvate + UTP  (cytosol)
   Genes: DS996841_1_708

20. UTP:D-fructose-6-phosphate 1-phosphotransferase, EC 2.7.1.11
   UTP + D-fructose-6-phosphate → H+ + UDP + D-fructose-1,6-bisphosphate  (cytosol)
   Genes: DS996841_1_709

21. UTP:Sedoheptulose 7-phosphate 1-phosphotransferase, EC 2.7.1.11
   UTP + Sedoheptulose7-phosphate → H+ + UDP + Sedoheptulose 1,7-bisphosphate  (cytosol)
   Genes: DS996841_1_709

22. UTP:D-Tagatose 6-phosphate 1-phosphotransferase, EC 2.7.1.11
   UTP + D-Tagatose 6-phosphate → H+ + UDP + D-Tagatose 1,6-biphosphate  (cytosol)
   Genes: DS996841_1_709

23. UTP:D-fructose-6-phosphate 1-phosphotransferase, EC 2.7.1.11
   UTP + 6-O-phosphonato-beta-D-fructofuranose → H+ + UDP + 1,6-di-O-phosphonato-beta-D-fructofuranose  (cytosol)
   Genes: DS996841_1_709

24. ITP:pyruvate 2-O-phosphotransferase, EC 2.7.1.40
   H+ + Phosphoenolpyruvate + IDP → Pyruvate + ITP  (cytosol)
   Genes: DS996841_1_708

25. ITP:D-fructose-6-phosphate 1-phosphotransferase, EC 2.7.1.11
   ITP + D-fructose-6-phosphate → H+ + IDP + D-fructose-1,6-bisphosphate  (cytosol)
   Genes: DS996841_1_709

26. ITP:Sedoheptulose 7-phosphate 1-phosphotransferase, EC 2.7.1.11
   ITP + Sedoheptulose7-phosphate → H+ + IDP + Sedoheptulose 1,7-bisphosphate  (cytosol)
   Genes: DS996841_1_709

27. ITP:D-Tagatose 6-phosphate 1-phosphotransferase, EC 2.7.1.11
   ITP + D-Tagatose 6-phosphate → H+ + IDP + D-Tagatose 1,6-biphosphate  (cytosol)
   Genes: DS996841_1_709

28. ITP:D-fructose-6-phosphate 1-phosphotransferase, EC 2.7.1.11
   ITP + 6-O-phosphonato-beta-D-fructofuranose → H+ + IDP + 1,6-di-O-phosphonato-beta-D-fructofuranose  (cytosol)
   Genes: DS996841_1_709

29. dATP:pyruvate 2-O-phosphotransferase, EC 2.7.1.40
   H+ + Phosphoenolpyruvate + dADP → Pyruvate + dATP  (cytosol)
   Genes: DS996841_1_708

30. dGTP:pyruvate 2-O-phosphotransferase, EC 2.7.1.40
   H+ + Phosphoenolpyruvate + dGDP → Pyruvate + dGTP  (cytosol)
   Genes: DS996841_1_708

31. NTP:pyruvate O2-phosphotransferase, EC 2.7.1.40
   H+ + Phosphoenolpyruvate + NDP → Pyruvate + NTP  (cytosol)
   Genes: DS996841_1_708

32. ATP:D-fructose-6-phosphate 1-phosphotransferase, EC 2.7.1.11
   ATP + D-fructose-6-phosphate → H+ + ADP + D-fructose-1,6-bisphosphate  (cytosol)
   Genes: DS996841_1_709

33. ATP:Sedoheptulose 7-phosphate 1-phosphotransferase, EC 2.7.1.11
   ATP + Sedoheptulose7-phosphate → H+ + ADP + Sedoheptulose 1,7-bisphosphate  (cytosol)
   Genes: DS996841_1_709

34. ATP:D-tagatose-6-phosphate 1-phosphotransferase, EC 2.7.1.11
   ATP + D-Tagatose 6-phosphate → H+ + ADP + D-Tagatose 1,6-biphosphate  (cytosol)
   Genes: DS996841_1_709

35. 3-Phospho-D-erythronate hydro-lyase, EC 4.2.1.11
   3-Phospho-D-erythronate ⇌ H2O + Phosphoenol-4-deoxy-3-tetrulosonate  (cytosol)
   Genes: DS996846_1_91

36. ATP:D-fructose-6-phosphate 1-phosphotransferase, EC 2.7.1.11
   ATP + 6-O-phosphonato-beta-D-fructofuranose → H+ + ADP + 1,6-di-O-phosphonato-beta-D-fructofuranose  (cytosol)
   Genes: DS996841_1_709

Genes: DS996841_1_708, DS996846_1_91, DS996841_1_709, DS996841_1_235, DS996848_1_53, DS996841_1_637, DS996841_1_236, DS996846_1_82

Subsystem: glycolysis II (from fructose 6-phosphate)